AGORA2 Acinetobacter pittii ANC 4050: Starch and sucrose metabolism
Organism: Acinetobacter pittii ANC 4050
3 reactions and 5 genes.

- 2 Sucrose ⇌ 1F-beta-D-Fructosylsucrose + D-glucose in the cytosol. Sucrose:sucrose 1F-beta-D-fructosyltransferase, encoded by WP_016142712.1 or WP_016140975.1 or F931_RS18620.
- D-Glucose 6-phosphate + UDPglucose → H+ + alpha,alpha-Trehalose 6-phosphate + UDP in the cytosol. alpha,alpha-trehalose-phosphate synthase (UDP-forming) (EC 2.4.1.15), encoded by F931_RS14490.
- H2O + alpha,alpha-Trehalose 6-phosphate → phosphate + Trehalose in the cytosol. trehalose-phosphatase (EC 3.1.3.12), encoded by F931_RS14485.